A_muciniphila_BAA835 (cumbof/muODE): PWY-8072
Organism: an organism or community that the file does not name
6 reactions and 4 genes.

- L-Alanine <=> D-Alanine in the cytosol. alanine racemase (EC 5.1.1.10, 5.1.1.1), encoded by NC_010655_1_1807 or NC_010655_1_1861 or NC_010655_1_2018 or NC_010655_1_2112.
- L-Glutamine <=> D-Glutamine in the cytosol. glutamine racemase (EC 5.1.1.10, 5.1.1.1), encoded by NC_010655_1_1807 or NC_010655_1_1861 or NC_010655_1_2018 or NC_010655_1_2112.
- L-Serine <=> D-Serine in the cytosol. serine racemase (EC 5.1.1.10, 5.1.1.1), encoded by NC_010655_1_1807 or NC_010655_1_1861 or NC_010655_1_2018 or NC_010655_1_2112.
- Ornithine <=> D-Ornithine in the cytosol. ornithine racemase (EC 5.1.1.10, 5.1.1.1), encoded by NC_010655_1_1807 or NC_010655_1_1861 or NC_010655_1_2018 or NC_010655_1_2112.
- L-Cysteine <=> D-Cysteine in the cytosol. 2-Amino-3-mercaptopropionic acid racemase (EC 5.1.1.10, 5.1.1.1), encoded by NC_010655_1_1807 or NC_010655_1_1861 or NC_010655_1_2018 or NC_010655_1_2112.
- L-Amino acid <=> D-Amino acid in the cytosol. amino-acid racemase (EC 5.1.1.10, 5.1.1.1), encoded by NC_010655_1_1807 or NC_010655_1_1861 or NC_010655_1_2018 or NC_010655_1_2112.

Genes: NC_010655_1_1807, NC_010655_1_1861, NC_010655_1_2018, NC_010655_1_2112